A KEGG organism pathway
Organism: Methanothrix thermoacetophila (Prokaryotes > Archaea > Methanobacteriota > Methanothrix) (part 4 of 4)
Projected from a reference pathway through KEGG orthologs, so not all of it need apply to this organism.

## Further reactions
- Phosphatidylserine <=> Phosphatidylethanolamine. Phosphatidylserine <=> Phosphatidylethanolamine + CO2 (R02055, EC 4.1.1.65). Catalysed by phosphatidylserine decarboxylase: Mthe_1330.
- L-Arogenate <=> L-Phenylalanine. L-Arogenate <=> L-Phenylalanine + H2O + CO2 (R00691, EC 4.2.1.51). Catalysed by prephenate dehydratase: Mthe_0937.
- D-Ribose 5-phosphate <=> 5-Phospho-alpha-D-ribose 1-diphosphate. ATP + D-Ribose 5-phosphate <=> AMP + 5-Phospho-alpha-D-ribose 1-diphosphate (R01049, EC 2.7.6.1). Catalysed by ribose-phosphate pyrophosphokinase: Mthe_0412.
- (Glc)3 (GlcNAc)2 (Man)9 (PP-Dol)1 + Protein asparagine <=> Dolichyl diphosphate + (Glc)3 (GlcNAc)2 (Man)9 (Asn)1. Protein asparagine + G00008 <=> Dolichyl diphosphate + G00009 (R05976, EC 2.4.99.18). Catalysed by dolichyl-diphosphooligosaccharide---protein glycosyltransferase: Mthe_1548.
- D-Ribose 5-phosphate + D-Glyceraldehyde 3-phosphate + L-Glutamine <=> Pyridoxal phosphate. D-Ribose 5-phosphate + D-Glyceraldehyde 3-phosphate + L-Glutamine <=> Pyridoxal phosphate + L-Glutamate + 3 H2O + Orthophosphate (R10089, EC 4.3.3.6). Catalysed by pyridoxal 5'-phosphate synthase pdxS subunit: Mthe_0919; pyridoxal 5'-phosphate synthase pdxT subunit: Mthe_0920.
- Retinol <=> Retinal. Retinol + NAD+ <=> Retinal + NADH + H+ (R02124, EC 1.1.1.1). Catalysed by alcohol dehydrogenase, propanol-preferring: Mthe_0778.
- L-Glutamate <=> L-Glutamine. L-Glutamine + H2O <=> L-Glutamate + Ammonia (R00256, EC 3.5.1.2, 6.3.5.5). Catalysed by carbamoyl-phosphate synthase large subunit: Mthe_1254; carbamoyl-phosphate synthase small subunit: Mthe_1255; phosphoribosylformylglycinamidine synthase subunit PurQ / glutaminase: Mthe_0098.
- 2-Oxoglutarate <=> L-Glutamate. 2 L-Glutamate + NADP+ <=> L-Glutamine + 2-Oxoglutarate + NADPH + H+ (R00114, EC 1.4.1.13). Catalysed by glutamate synthase (NADPH) small chain: Mthe_1163.
- (4R)-4-Hydroxy-2-oxoglutarate <=> L-erythro-4-Hydroxyglutamate. L-erythro-4-Hydroxyglutamate + 2-Oxoglutarate <=> (4R)-4-Hydroxy-2-oxoglutarate + L-Glutamate (R05052, EC 2.6.1.1). Catalysed by aspartate aminotransferase: Mthe_0542, Mthe_1308.
- Glyoxylate <=> Glycolate. Glycolate + Acceptor <=> Glyoxylate + Reduced acceptor (R00476, EC 1.1.99.14). Catalysed by glycolate dehydrogenase FAD-linked subunit: Mthe_1651.
- Acetate <=> Acetyl-CoA. ATP + Acetate + CoA <=> ADP + Acetyl-CoA + Orthophosphate (R00229, EC 6.2.1.13). Catalysed by acetate---CoA ligase (ADP-forming): Mthe_0554.
- Acetate <=> Acetyl adenylate. ATP + Acetate <=> Diphosphate + Acetyl adenylate (R00316, EC 6.2.1.1). Catalysed by acetyl-CoA synthetase: Mthe_0155, Mthe_1194, Mthe_1195, Mthe_1196, Mthe_1413.
- Acetyl adenylate <=> Acetyl-CoA. Acetyl adenylate + CoA <=> AMP + Acetyl-CoA (R00236, EC 6.2.1.1). Catalysed by acetyl-CoA synthetase: Mthe_0155, Mthe_1194, Mthe_1195, Mthe_1196, Mthe_1413.
- alpha-D-Ribose 1,2-cyclic phosphate 5-phosphate <=> D-Ribose 1,5-bisphosphate. alpha-D-Ribose 1,2-cyclic phosphate 5-phosphate + H2O <=> D-Ribose 1,5-bisphosphate (R10205, EC 3.1.4.55). Catalysed by phosphoribosyl 1,2-cyclic phosphate phosphodiesterase: Mthe_0189.
- (S)-Lactate <=> (R)-Lactate (R01450, EC 5.1.2.1). Catalysed by lactate racemase: Mthe_0752.
- Acetyl phosphate <=> Acetate. Acetyl phosphate + H2O <=> Acetate + Orthophosphate (R00317, EC 3.6.1.7). Catalysed by acylphosphatase: Mthe_0042.
- L-Cysteate <=> 3-Sulfopyruvate. L-Cysteate + 2-Oxoglutarate <=> 3-Sulfopyruvate + L-Glutamate (R02433, EC 2.6.1.1). Catalysed by aspartate aminotransferase: Mthe_0542, Mthe_1308.
- Pyruvate <=> Mercaptopyruvate. Mercaptopyruvate + Thioredoxin <=> Hydrogen sulfide + Pyruvate + Thioredoxin disulfide (R03105, EC 2.8.1.2). Catalysed by thiosulfate/3-mercaptopyruvate sulfurtransferase: Mthe_0453, Mthe_0689, Mthe_0692, Mthe_1071, Mthe_1274, Mthe_1290.
- 3-Sulfinylpyruvate <=> 3-Sulfino-L-alanine. 3-Sulfino-L-alanine + 2-Oxoglutarate <=> 3-Sulfinylpyruvate + L-Glutamate (R02619, EC 2.6.1.1). Catalysed by aspartate aminotransferase: Mthe_0542, Mthe_1308.
- L-Cysteine + [Enzyme]-cysteine <=> [Enzyme]-S-sulfanylcysteine. [Enzyme]-cysteine + L-Cysteine <=> [Enzyme]-S-sulfanylcysteine + L-Alanine (R07460, EC 2.8.1.7). Catalysed by cysteine desulfurase: Mthe_0872.
- Mercaptopyruvate <=> L-Cysteine. L-Cysteine + 2-Oxoglutarate <=> Mercaptopyruvate + Glutamate (R00896, EC 2.6.1.1). Catalysed by aspartate aminotransferase: Mthe_0542, Mthe_1308.
- Phosphoenolpyruvate <=> Enolpyruvoyl-2-diphospho-5'-guanosine. Phosphoenolpyruvate + GTP <=> Enolpyruvoyl-2-diphospho-5'-guanosine + Diphosphate (R12646, EC 2.7.7.105). Catalysed by 2-phospho-L-lactate/phosphoenolpyruvate guanylyltransferase: Mthe_0159.
- Enolpyruvoyl-2-diphospho-5'-guanosine <=> Dehydro coenzyme F420-0. Enolpyruvoyl-2-diphospho-5'-guanosine + 7,8-Didemethyl-8-hydroxy-5-deazariboflavin <=> GMP + Dehydro coenzyme F420-0 (R12648, EC 2.7.8.28). Catalysed by LPPG:FO 2-phospho-L-lactate transferase: Mthe_1438.
- D-Glutamate <=> D-Glutamine. D-Glutamine + H2O <=> D-Glutamate + Ammonia (R01579, EC 3.5.1.2). Catalysed by phosphoribosylformylglycinamidine synthase subunit PurQ / glutaminase: Mthe_0098.
- 5'-Methylthioadenosine <=> 5'-S-Methyl-5'-thioinosine. 5'-Methylthioadenosine + H2O <=> 5'-S-Methyl-5'-thioinosine + Ammonia (R09660, EC 3.5.4.31). Catalysed by 5-methylthioadenosine/S-adenosylhomocysteine deaminase: Mthe_0991.
- 5'-S-Methyl-5'-thioinosine <=> S-Methyl-5-thio-D-ribose 1-phosphate. 5'-S-Methyl-5'-thioinosine + Orthophosphate <=> Hypoxanthine + S-Methyl-5-thio-D-ribose 1-phosphate (R09668, EC 2.4.2.44). Catalysed by 5'-methylthioinosine phosphorylase: Mthe_1225.
- D-Fructose 1,6-bisphosphate <=> 6-Deoxy-5-ketofructose 1-phosphate. Methylglyoxal + D-Fructose 1,6-bisphosphate <=> D-Glyceraldehyde 3-phosphate + 6-Deoxy-5-ketofructose 1-phosphate (R10049, EC 2.2.1.11). Catalysed by fructose-bisphosphate aldolase / 6-deoxy-5-ketofructose 1-phosphate synthase: Mthe_0380.
- 6-Deoxy-5-ketofructose 1-phosphate <=> 2-Amino-3,7-dideoxy-D-threo-hept-6-ulosonic acid. L-Aspartate 4-semialdehyde + 6-Deoxy-5-ketofructose 1-phosphate <=> 2-Amino-3,7-dideoxy-D-threo-hept-6-ulosonic acid + Hydroxypyruvaldehyde phosphate (R08568, EC 2.2.1.10). Catalysed by fructose-bisphosphate aldolase / 2-amino-3,7-dideoxy-D-threo-hept-6-ulosonate synthase: Mthe_0532, Mthe_0617.
- 2-Amino-3,7-dideoxy-D-threo-hept-6-ulosonic acid <=> 3-Dehydroquinate. 2-Amino-3,7-dideoxy-D-threo-hept-6-ulosonic acid + H2O + NAD+ <=> 3-Dehydroquinate + Ammonia + NADH + H+ (R08569, EC 1.4.1.24). Catalysed by 3-dehydroquinate synthase II: Mthe_0539.
- GTP <=> 3',5'-Cyclic GMP. GTP <=> 3',5'-Cyclic GMP + Diphosphate (R00434, EC 4.6.1.1). Catalysed by adenylate cyclase, class 2: Mthe_0808.
- Xanthosine 5'-phosphate <=> Xanthosine. Xanthosine 5'-phosphate + H2O <=> Xanthosine + Orthophosphate (R02719, EC 3.1.3.5). Catalysed by 5'/3'-nucleotidase: Mthe_1272.
- dGTP <=> dGMP. dGTP + H2O <=> dGMP + Diphosphate (R01855, EC 3.6.1.-). Catalysed by XTP/dITP diphosphohydrolase: Mthe_1580.
- Deoxyguanosine <=> dGMP. dGMP + H2O <=> Deoxyguanosine + Orthophosphate (R01968, EC 3.1.3.5). Catalysed by 5'/3'-nucleotidase: Mthe_1272.
- GTP <=> 7,8-Dihydroneopterin 2',3'-cyclic phosphate. GTP + H2O <=> 7,8-Dihydroneopterin 2',3'-cyclic phosphate + Formate + Diphosphate (R10348, EC 3.5.4.39). Catalysed by GTP cyclohydrolase IV: Mthe_0355.
- GTP <=> dGTP. GTP + Formate <=> dGTP + CO2 + H2O (R11633, EC 1.1.98.6). Catalysed by ribonucleoside-triphosphate reductase (formate): Mthe_1264.
- Tetrahydrofolate <=> 5,10-Methenyltetrahydrofolate. 5'-Phosphoribosylglycinamide + 5,10-Methenyltetrahydrofolate + H2O <=> 5'-Phosphoribosyl-N-formylglycinamide + Tetrahydrofolate (R04326, EC 2.1.2.2). Catalysed by phosphoribosylglycinamide formyltransferase 1: Mthe_1657.
- Thiosulfate <=> Sulfite. Thiosulfate + Cyanide ion <=> Sulfite + Thiocyanate (R01931, EC 2.8.1.1). Catalysed by thiosulfate/3-mercaptopyruvate sulfurtransferase: Mthe_0453, Mthe_0689, Mthe_0692, Mthe_1071, Mthe_1274, Mthe_1290.
- Adenylyl sulfate <=> P1,P4-Bis(5'-adenosyl)tetraphosphate. Adenylyl sulfate + ATP <=> Sulfate + P1,P4-Bis(5'-adenosyl)tetraphosphate (R01618, EC 2.7.7.53). Catalysed by ATP adenylyltransferase: Mthe_1658.
- AMP <=> Adenine. AMP + Diphosphate <=> Adenine + 5-Phospho-alpha-D-ribose 1-diphosphate (R00190, EC 2.4.2.7). Catalysed by adenine phosphoribosyltransferase: Mthe_1111.
- P1,P4-Bis(5'-adenosyl)tetraphosphate <=> ADP. ADP + ATP <=> Orthophosphate + P1,P4-Bis(5'-adenosyl)tetraphosphate (R00126, EC 2.7.7.53). Catalysed by ATP adenylyltransferase: Mthe_1658.
- ATP <=> 3',5'-Cyclic AMP. ATP <=> 3',5'-Cyclic AMP + Diphosphate (R00089, EC 4.6.1.1). Catalysed by adenylate cyclase, class 2: Mthe_0808.
- dADP <=> dAMP. ATP + dAMP <=> ADP + dADP (R01547, EC 2.7.4.3). Catalysed by adenylate kinase: Mthe_1504; adenylate kinase: Mthe_0311.
- dAMP <=> Deoxyadenosine. dAMP + H2O <=> Deoxyadenosine + Orthophosphate (R02088, EC 3.1.3.5). Catalysed by 5'/3'-nucleotidase: Mthe_1272.
- ATP <=> dATP. ATP + Formate <=> dATP + CO2 + H2O (R11634, EC 1.1.98.6). Catalysed by ribonucleoside-triphosphate reductase (formate): Mthe_1264.
- 1-(5'-Phosphoribosyl)-5-amino-4-imidazolecarboxamide <=> 5-Amino-4-imidazolecarboxyamide. 1-(5'-Phosphoribosyl)-5-amino-4-imidazolecarboxamide + Diphosphate <=> 5-Amino-4-imidazolecarboxyamide + 5-Phospho-alpha-D-ribose 1-diphosphate (R04378, EC 2.4.2.7). Catalysed by adenine phosphoribosyltransferase: Mthe_1111.
- Hypoxanthine <=> Adenine. Adenine + H2O <=> Hypoxanthine + Ammonia (R01244, EC 3.5.4.2). Catalysed by adenine deaminase: Mthe_0522.
- 2-Oxobutanoate <=> Propanoyl-CoA. 2 Oxidized ferredoxin + 2-Oxobutanoate + CoA <=> 2 Reduced ferredoxin + Propanoyl-CoA + CO2 + 2 H+ (R01199, EC 1.2.7.1). Catalysed by pyruvate ferredoxin oxidoreductase alpha subunit: Mthe_1646; pyruvate ferredoxin oxidoreductase beta subunit: Mthe_1645; pyruvate ferredoxin oxidoreductase delta subunit: Mthe_1647; pyruvate ferredoxin oxidoreductase gamma subunit: Mthe_1648.
- (S)-3-Methyl-2-oxopentanoic acid <=> (S)-2-Methylbutanoyl-CoA. (S)-3-Methyl-2-oxopentanoic acid + CoA + 2 Oxidized ferredoxin <=> (S)-2-Methylbutanoyl-CoA + CO2 + 2 Reduced ferredoxin + H+ (R08567, EC 1.2.7.7). Catalysed by 2-oxoisovalerate ferredoxin oxidoreductase alpha subunit: Mthe_0156; 2-oxoisovalerate ferredoxin oxidoreductase beta subunit: Mthe_0157.
- D-Fructose 1-phosphate <=> Glycerone phosphate. D-Fructose 1-phosphate <=> Glycerone phosphate + D-Glyceraldehyde (R02568, EC 4.1.2.13). Catalysed by fructose 1,6-bisphosphate aldolase/phosphatase: Mthe_1333; fructose-bisphosphate aldolase, class I: Mthe_1312; fructose-bisphosphate aldolase / 6-deoxy-5-ketofructose 1-phosphate synthase: Mthe_0380; fructose-bisphosphate aldolase / 2-amino-3,7-dideoxy-D-threo-hept-6-ulosonate synthase: Mthe_0532, Mthe_0617.
- D-Fructose 1-phosphate <=> 6-Deoxy-5-ketofructose 1-phosphate. Methylglyoxal + D-Fructose 1-phosphate <=> D-Glyceraldehyde + 6-Deoxy-5-ketofructose 1-phosphate (R10050, EC 2.2.1.11). Catalysed by fructose-bisphosphate aldolase / 6-deoxy-5-ketofructose 1-phosphate synthase: Mthe_0380.
- beta-D-Glucose <=> beta-D-Glucose 6-phosphate. beta-D-Glucose + ADP <=> beta-D-Glucose 6-phosphate + AMP (R09086, EC 2.7.1.147). Catalysed by ADP-dependent phosphofructokinase/glucokinase: Mthe_1214.
- CMP <=> Cytidine. CMP + H2O <=> Cytidine + Orthophosphate (R00511, EC 3.1.3.5). Catalysed by 5'/3'-nucleotidase: Mthe_1272.
- CDP <=> CMP. ATP + CMP <=> ADP + CDP (R00512, EC 2.7.4.25). Catalysed by CMP/dCMP kinase: Mthe_1703.
- dUDP <=> dUMP. ATP + dUMP <=> ADP + dUDP (R02098, EC 2.7.4.9). Catalysed by dTMP kinase: Mthe_1246.
- dUMP <=> dCMP. dCMP + H2O <=> dUMP + Ammonia (R01663, EC 3.5.4.12). Catalysed by dCMP deaminase: Mthe_0257.
- dUTP <=> UTP. UTP + Formate <=> dUTP + CO2 + H2O (R11635, EC 1.1.98.6). Catalysed by ribonucleoside-triphosphate reductase (formate): Mthe_1264.
- CTP <=> dCTP. CTP + Formate <=> dCTP + CO2 + H2O (R11636, EC 1.1.98.6). Catalysed by ribonucleoside-triphosphate reductase (formate): Mthe_1264.
- L-Lysine <=> (3S)-3,6-Diaminohexanoate (R00461, EC 5.4.3.2). Catalysed by lysine 2,3-aminomutase: Mthe_0135.
- L-Serine <=> 5,10-Methylenetetrahydromethanopterin. L-Serine + 5,6,7,8-Tetrahydromethanopterin <=> 5,10-Methylenetetrahydromethanopterin + Glycine + H2O (R09099, EC 2.1.2.1). Catalysed by glycine hydroxymethyltransferase: Mthe_1241.
- Protoporphyrin <=> Magnesium protoporphyrin. ATP + Protoporphyrin + Magnesium cation + H2O <=> ADP + Orthophosphate + Magnesium protoporphyrin + 2 H+ (R03877, EC 6.6.1.1). Catalysed by magnesium chelatase subunit D: Mthe_0449.
- alpha-D-Ribose 1-phosphate <=> D-Ribose 5-phosphate (R01057, EC 5.4.2.2). Catalysed by phosphomannomutase / phosphoglucomutase: Mthe_1258.
- UMP <=> Uridine. UMP + H2O <=> Uridine + Orthophosphate (R00963, EC 3.1.3.5). Catalysed by 5'/3'-nucleotidase: Mthe_1272.
- Thiamin diphosphate <=> Thiamin triphosphate. Thiamin diphosphate + ADP <=> Thiamin triphosphate + AMP (R11319, EC 2.7.4.3). Catalysed by adenylate kinase: Mthe_1504.
- Inositol 1-phosphate <=> myo-Inositol. Inositol 1-phosphate + H2O <=> myo-Inositol + Orthophosphate (R01185, EC 3.1.3.25). Catalysed by myo-inositol-1(or 4)-monophosphatase: Mthe_0841.
- Menaquinone <=> Menaquinol. Menaquinone + H+ + NADH <=> Menaquinol + NAD+ (R02964, EC 1.6.5.2). Catalysed by NAD(P)H dehydrogenase (quinone): Mthe_1261.
- L-Aspartate 4-semialdehyde <=> L-Homocysteine. Hydrogen sulfide + L-Aspartate 4-semialdehyde + 2 Reduced ferredoxin + 2 H+ <=> L-Homocysteine + H2O + 2 Oxidized ferredoxin (R12505, EC 2.8.1.16). Catalysed by L-aspartate semialdehyde sulfurtransferase: Mthe_0019; L-aspartate semialdehyde sulfurtransferase ferredoxin: Mthe_0020.
- D-Glucose + ADP-glucose <=> alpha,alpha-Trehalose. ADP-glucose + D-Glucose <=> alpha,alpha-Trehalose + ADP (R08946, EC 2.4.1.245). Catalysed by trehalose synthase: Mthe_0797.
- UDP-glucose <=> alpha,alpha'-Trehalose 6-phosphate. UDP-glucose + alpha-D-Glucose 6-phosphate <=> UDP + alpha,alpha'-Trehalose 6-phosphate (R02737, EC 2.4.1.15). Catalysed by trehalose 6-phosphate synthase/phosphatase: Mthe_0799.
- alpha,alpha'-Trehalose 6-phosphate <=> alpha,alpha-Trehalose. alpha,alpha'-Trehalose 6-phosphate + H2O <=> alpha,alpha-Trehalose + Orthophosphate (R02778, EC 3.1.3.12). Catalysed by trehalose 6-phosphate synthase/phosphatase: Mthe_0799.
- UDP-glucose <=> alpha,alpha-Trehalose. UDP-glucose + D-Glucose <=> alpha,alpha-Trehalose + UDP (R11306, EC 2.4.1.245). Catalysed by trehalose synthase: Mthe_0797.
- Phenylacetyl-CoA <=> Phenylacetic acid. Phenylacetyl-CoA + H2O <=> Phenylacetic acid + CoA (R09840, EC 3.1.2.-). Catalysed by acyl-CoA thioesterase: Mthe_0286.
- Formylanthranilate <=> Anthranilate. Formylanthranilate + H2O <=> Formate + Anthranilate (R00988, EC 3.5.1.9). Catalysed by arylformamidase: Mthe_0383.
- Nicotinate D-ribonucleotide <=> Nicotinate D-ribonucleoside. Nicotinate D-ribonucleotide + H2O <=> Nicotinate D-ribonucleoside + Orthophosphate (R03346, EC 3.1.3.5). Catalysed by 5'/3'-nucleotidase: Mthe_1272.
- NAD+ <=> NADP+. ATP + NAD+ <=> ADP + NADP+ (R00104, EC 2.7.1.23). Catalysed by NAD+ kinase: Mthe_0840.
- dCDP <=> dCMP. ATP + dCMP <=> ADP + dCDP (R01665, EC 2.7.4.25). Catalysed by CMP/dCMP kinase: Mthe_1703.
- 4-Methyl-2-oxopentanoate <=> 3-Methylbutanoyl-CoA. 4-Methyl-2-oxopentanoate + CoA + 2 Oxidized ferredoxin <=> 3-Methylbutanoyl-CoA + CO2 + 2 Reduced ferredoxin + H+ (R08566, EC 1.2.7.7). Catalysed by 2-oxoisovalerate ferredoxin oxidoreductase alpha subunit: Mthe_0156; 2-oxoisovalerate ferredoxin oxidoreductase beta subunit: Mthe_0157.
- L-Alanine <=> Pyruvate. L-Alanine + NAD+ + H2O <=> Pyruvate + Ammonia + NADH + H+ (R00396, EC 1.4.1.1). Catalysed by alanine dehydrogenase: Mthe_0713.
- Formylmethanofuran <=> Formate. Formylmethanofuran + H2O <=> Formate + Methanofuran (R08060, EC 1.2.7.12). Catalysed by formylmethanofuran dehydrogenase subunit A: Mthe_1097; formylmethanofuran dehydrogenase subunit B: Mthe_0977, Mthe_1096; formylmethanofuran dehydrogenase subunit C: Mthe_1098; formylmethanofuran dehydrogenase subunit D: Mthe_0976, Mthe_1095; 4Fe-4S ferredoxin: Mthe_1575; 4Fe-4S ferredoxin: Mthe_0978; formylmethanofuran dehydrogenase subunit E: Mthe_0774, Mthe_1665.
- Formate <=> CO2. Formate + Coenzyme F420 <=> CO2 + Reduced coenzyme F420 (R10797, EC 1.17.98.3). Catalysed by formate dehydrogenase (coenzyme F420) alpha subunit: Mthe_1339.
- Links Coenzyme M + 5-Methyl-H4SPT and 2-(Methylthio)ethanesulfonate + Tetrahydrosarcinapterin. 5-Methyl-H4SPT + Coenzyme M + 2 Sodium cation(side 1) <=> Tetrahydrosarcinapterin + 2-(Methylthio)ethanesulfonate + 2 Sodium cation(side 2) (R12291, EC 7.2.1.4). Catalysed by tetrahydromethanopterin S-methyltransferase subunit A: Mthe_1381; tetrahydromethanopterin S-methyltransferase subunit B: Mthe_1382; tetrahydromethanopterin S-methyltransferase subunit C: Mthe_1383; tetrahydromethanopterin S-methyltransferase subunit D: Mthe_1384; tetrahydromethanopterin S-methyltransferase subunit E: Mthe_1385; tetrahydromethanopterin S-methyltransferase subunit F: Mthe_1380; tetrahydromethanopterin S-methyltransferase subunit G: Mthe_1379; tetrahydromethanopterin S-methyltransferase subunit H: Mthe_1378, Mthe_1654.
- Indole <=> L-Tryptophan. L-Serine + Indole <=> L-Tryptophan + H2O (R00674, EC 4.2.1.20). Catalysed by tryptophan synthase alpha chain: Mthe_0192; tryptophan synthase beta chain: Mthe_0193; tryptophan synthase beta chain: Mthe_1277.
- 3-Hydroxy-9,10-secoandrosta-1,3,5(10)-triene-9,17-dione <=> 3,4-Dihydroxy-9,10-secoandrosta-1,3,5(10)-triene-9,17-dione. 3-Hydroxy-9,10-secoandrosta-1,3,5(10)-triene-9,17-dione + Reduced FMN + Oxygen <=> 3,4-Dihydroxy-9,10-secoandrosta-1,3,5(10)-triene-9,17-dione + FMN + H2O (R09819, EC 1.14.14.12). Catalysed by 3-hydroxy-9,10-secoandrosta-1,3,5(10)-triene-9,17-dione monooxygenase reductase component: Mthe_0466.
- Thymidine <=> dTMP. dTMP + H2O <=> Thymidine + Orthophosphate (R01569, EC 3.1.3.5). Catalysed by 5'/3'-nucleotidase: Mthe_1272.
- Biotin <=> Biotinyl-5'-AMP. ATP + Biotin <=> Diphosphate + Biotinyl-5'-AMP (R01074, EC 6.3.4.15). Catalysed by BirA family transcriptional regulator, biotin operon repressor / biotin---[acetyl-CoA-carboxylase] ligase: Mthe_0793.
- Biotinyl-5'-AMP <=> Holo-[carboxylase]. Biotinyl-5'-AMP + Apo-[carboxylase] <=> AMP + Holo-[carboxylase] (R05145, EC 6.3.4.15). Catalysed by BirA family transcriptional regulator, biotin operon repressor / biotin---[acetyl-CoA-carboxylase] ligase: Mthe_0793.
- Starch <=> Dextrin. Starch <=> Dextrin + Maltose (R02112, EC 3.2.1.1). Catalysed by alpha-amylase: Mthe_0255.
- Maltodextrin <=> Maltose. Maltodextrin + H2O <=> Maltose (R11262, EC 3.2.1.1). Catalysed by alpha-amylase: Mthe_0255.
- S-Adenosyl-L-homocysteine <=> S-Inosyl-L-homocysteine. S-Adenosyl-L-homocysteine + H2O <=> S-Inosyl-L-homocysteine + Ammonia (R00193, EC 3.5.4.28). Catalysed by 5-methylthioadenosine/S-adenosylhomocysteine deaminase: Mthe_0991.
- Reduced FMN <=> Prenylated FMNH2. Dimethylallyl phosphate + Reduced FMN <=> Prenylated FMNH2 + Orthophosphate (R11225, EC 2.5.1.129). Catalysed by flavin prenyltransferase: Mthe_0501.
- 5,6,7,8-Tetrahydromethanopterin + Formaldehyde <=> 5,10-Methylenetetrahydromethanopterin. 5,6,7,8-Tetrahydromethanopterin + Formaldehyde <=> 5,10-Methylenetetrahydromethanopterin + H2O (R08058, EC 4.2.1.147). Catalysed by bifunctional enzyme Fae/Hps: Mthe_0988.
- Molybdoenzyme molybdenum cofactor <=> Guanylyl molybdenum cofactor. Molybdoenzyme molybdenum cofactor + GTP <=> Guanylyl molybdenum cofactor + Diphosphate (R11581, EC 2.7.7.77). Catalysed by molybdenum cofactor guanylyltransferase: Mthe_1244.
- Propanoate <=> Propanoyl-CoA. ATP + Propanoate + CoA <=> ADP + Orthophosphate + Propanoyl-CoA (R00920, EC 6.2.1.13). Catalysed by acetate---CoA ligase (ADP-forming): Mthe_0554.
- Propanoate <=> Propanoyl-CoA. ATP + Propanoate + CoA <=> AMP + Diphosphate + Propanoyl-CoA (R00925, EC 6.2.1.1). Catalysed by acetyl-CoA synthetase: Mthe_0155, Mthe_1194, Mthe_1195, Mthe_1196, Mthe_1413.
- myo-Inositol 4-phosphate <=> myo-Inositol. myo-Inositol 4-phosphate + H2O <=> myo-Inositol + Orthophosphate (R01186, EC 3.1.3.25). Catalysed by myo-inositol-1(or 4)-monophosphatase: Mthe_0841.
- Agmatine <=> N-Carbamoylputrescine. Agmatine + H2O <=> N-Carbamoylputrescine + Ammonia (R01416, EC 3.5.3.12). Catalysed by agmatine deiminase: Mthe_0078.
- 5-Hydroxy-N-formylkynurenine <=> 5-Hydroxykynurenine. 5-Hydroxy-N-formylkynurenine + H2O <=> 5-Hydroxykynurenine + Formate (R04911, EC 3.5.1.9). Catalysed by arylformamidase: Mthe_0383.
- 3,4-Dihydroxymandelaldehyde <=> 3,4-Dihydroxyphenylethyleneglycol. 3,4-Dihydroxyphenylethyleneglycol + NAD+ <=> 3,4-Dihydroxymandelaldehyde + NADH + H+ (R04880, EC 1.1.1.1). Catalysed by alcohol dehydrogenase, propanol-preferring: Mthe_0778.
- Creatinine <=> Creatine. Creatinine + H2O <=> Creatine (R01884, EC 3.5.2.10). Catalysed by creatinine amidohydrolase: Mthe_1497.
- D-Glucose 6-phosphate <=> D-Fructose 6-phosphate (R00771, EC 5.3.1.9). Catalysed by glucose-6-phosphate isomerase, archaeal: Mthe_1146.
- D-Glucose 6-phosphate <=> 1D-myo-Inositol 3-phosphate (R07324, EC 5.5.1.4). Catalysed by myo-inositol-1-phosphate synthase: Mthe_0276.
- L-Fuculose 1-phosphate <=> Glycerone phosphate. L-Fuculose 1-phosphate <=> Glycerone phosphate + (S)-Lactaldehyde (R02262, EC 4.1.2.17). Catalysed by L-fuculose-phosphate aldolase: Mthe_1450.
- (R)-Malate <=> Pyruvate. (R)-Malate + NAD+ <=> Pyruvate + CO2 + NADH + H+ (R00215, EC 1.1.1.83). Catalysed by tartrate dehydrogenase/decarboxylase / D-malate dehydrogenase: Mthe_0025.
- ITP <=> IMP. ITP + H2O <=> IMP + Diphosphate (R00720, EC 3.6.1.66). Catalysed by XTP/dITP diphosphohydrolase: Mthe_1580.
- ITP <=> IDP. ATP + IDP <=> ADP + ITP (R00722, EC 2.7.4.6). Catalysed by nucleoside-diphosphate kinase: Mthe_0334.
- Ethanol <=> Acetaldehyde. Ethanol + NAD+ <=> Acetaldehyde + NADH + H+ (R00754, EC 1.1.1.1). Catalysed by alcohol dehydrogenase, propanol-preferring: Mthe_0778.
- Deoxycytidine <=> dCMP. dCMP + H2O <=> Deoxycytidine + Orthophosphate (R01664, EC 3.1.3.5). Catalysed by 5'/3'-nucleotidase: Mthe_1272.
- (R)-S-Lactoylglutathione <=> (R)-Lactate. (R)-S-Lactoylglutathione + H2O <=> Glutathione + (R)-Lactate (R01736, EC 3.1.2.6). Catalysed by hydroxyacylglutathione hydrolase: Mthe_0314, Mthe_0688.
- Nicotinamide-beta-riboside <=> Nicotinamide D-ribonucleotide. Nicotinamide D-ribonucleotide + H2O <=> Nicotinamide-beta-riboside + Orthophosphate (R02323, EC 3.1.3.5). Catalysed by 5'/3'-nucleotidase: Mthe_1272.
- Nicotinamide D-ribonucleotide <=> NAD+. ATP + Nicotinamide D-ribonucleotide <=> Diphosphate + NAD+ (R00137, EC 2.7.7.1). Catalysed by nicotinamide-nucleotide adenylyltransferase: Mthe_0206.
- Deoxyuridine <=> dUMP. dUMP + H2O <=> Deoxyuridine + Orthophosphate (R02102, EC 3.1.3.5). Catalysed by 5'/3'-nucleotidase: Mthe_1272.
- beta-D-Fructose 6-phosphate <=> alpha-D-Glucose 6-phosphate. alpha-D-Glucose 6-phosphate <=> beta-D-Fructose 6-phosphate (R02740, EC 5.3.1.9). Catalysed by glucose-6-phosphate isomerase, archaeal: Mthe_1146.
- XTP <=> Xanthosine 5'-phosphate. XTP + H2O <=> Xanthosine 5'-phosphate + Diphosphate (R02720, EC 3.6.1.66). Catalysed by XTP/dITP diphosphohydrolase: Mthe_1580.
- Reduced coenzyme F420 <=> Coenzyme F420. Coenzyme F420 + Hydrogen <=> Reduced coenzyme F420 (R03025, EC 1.12.98.1). Catalysed by coenzyme F420 hydrogenase subunit beta: Mthe_0174, Mthe_0959.
- 3'-AMP <=> Adenosine. 3'-AMP + H2O <=> Adenosine + Orthophosphate (R01562, EC 3.1.3.6). Catalysed by 5'/3'-nucleotidase: Mthe_1272.
- 3'-UMP <=> Uridine. 3'-UMP + H2O <=> Uridine + Orthophosphate (R01877, EC 3.1.3.6). Catalysed by 5'/3'-nucleotidase: Mthe_1272.
- Carbamate <=> Carbamoyl phosphate. ATP + Carbamate <=> ADP + Carbamoyl phosphate (R01395, EC 6.3.5.5). Catalysed by carbamoyl-phosphate synthase large subunit: Mthe_1254; carbamoyl-phosphate synthase small subunit: Mthe_1255.
- Phylloquinone <=> Phylloquinol. Phylloquinone + NADH + H+ <=> Phylloquinol + NAD+ (R03816, EC 1.6.5.2). Catalysed by NAD(P)H dehydrogenase (quinone): Mthe_1261.
- Glutaminyl-tRNA <=> L-Glutamyl-tRNA(Gln). Glutaminyl-tRNA + L-Glutamate + Orthophosphate + ADP <=> L-Glutamyl-tRNA(Gln) + L-Glutamine + ATP + H2O (R03905, EC 6.3.5.7). Catalysed by aspartyl-tRNA(Asn)/glutamyl-tRNA(Gln) amidotransferase subunit A: Mthe_0177; aspartyl-tRNA(Asn)/glutamyl-tRNA(Gln) amidotransferase subunit B: Mthe_0176; aspartyl-tRNA(Asn)/glutamyl-tRNA(Gln) amidotransferase subunit C: Mthe_0178; glutamyl-tRNA(Gln) amidotransferase subunit E: Mthe_0022; glutamyl-tRNA(Gln) amidotransferase subunit D: Mthe_1002.
- 3'-CMP <=> Cytidine. 3'-CMP + H2O <=> Cytidine + Orthophosphate (R02370, EC 3.1.3.6). Catalysed by 5'/3'-nucleotidase: Mthe_1272.
- Selenohomocysteine <=> L-Selenomethionine. Selenohomocysteine + 5-Methyltetrahydropteroyltri-L-glutamate <=> L-Selenomethionine + Tetrahydropteroyltri-L-glutamate (R09365, EC 2.1.1.14). Catalysed by 5-methyltetrahydropteroyltriglutamate--homocysteine methyltransferase: Mthe_1586.
- L-Selenomethionine <=> Selenomethionyl-tRNA(Met). ATP + L-Selenomethionine + tRNA(Met) <=> AMP + Diphosphate + Selenomethionyl-tRNA(Met) (R04773, EC 6.1.1.10). Catalysed by methionyl-tRNA synthetase: Mthe_0888.
- Guanosine 3'-phosphate <=> Guanosine. Guanosine 3'-phosphate + H2O <=> Guanosine + Orthophosphate (R02148, EC 3.1.3.6). Catalysed by 5'/3'-nucleotidase: Mthe_1272.
- trans-3-Chloroallyl aldehyde <=> trans-3-Chloro-2-propene-1-ol. trans-3-Chloro-2-propene-1-ol + NAD+ <=> trans-3-Chloroallyl aldehyde + NADH + H+ (R05233, EC 1.1.1.1). Catalysed by alcohol dehydrogenase, propanol-preferring: Mthe_0778.
- cis-3-Chloroallyl aldehyde <=> cis-3-Chloro-2-propene-1-ol. cis-3-Chloro-2-propene-1-ol + NAD+ <=> cis-3-Chloroallyl aldehyde + NADH + H+ (R05234, EC 1.1.1.1). Catalysed by alcohol dehydrogenase, propanol-preferring: Mthe_0778.
- Cobalt-precorrin 3 <=> Cobalt-precorrin 4. Cobalt-precorrin 3 + S-Adenosyl-L-methionine <=> Cobalt-precorrin 4 + S-Adenosyl-L-homocysteine (R05809, EC 2.1.1.131). Catalysed by precorrin-3B C17-methyltransferase / cobalt-factor III methyltransferase: Mthe_0144.
- (R,R)-Tartaric acid <=> 2-Hydroxy-3-oxosuccinate. (R,R)-Tartaric acid + NAD+ <=> 2-Hydroxy-3-oxosuccinate + NADH + H+ (R06180, EC 1.1.1.93). Catalysed by tartrate dehydrogenase/decarboxylase / D-malate dehydrogenase: Mthe_0025.
- (S)-2-Aminobutanoate <=> 2-Oxobutanoate. (S)-2-Aminobutanoate + 2-Oxoglutarate <=> 2-Oxobutanoate + L-Glutamate (R10991, EC 2.6.1.42). Catalysed by branched-chain amino acid aminotransferase: Mthe_1306.

## Other genes on the map
- Mthe_0500: ABC transporter related protein [K00400]
- Mthe_0887: ABC transporter related protein [K00400]
- Mthe_1615: H(+)-transporting ATP synthase, subunit H [K02107]
- Mthe_1609: Sodium-transporting two-sector ATPase [K02117; EC 7.1.2.2, 7.2.2.1]
- Mthe_1608: Sodium-transporting two-sector ATPase [K02118]
- Mthe_1611: H+-transporting two-sector ATPase, C (AC39) subunit [K02119]
- Mthe_1607: V-type ATPase, D subunit [K02120]
- Mthe_1612: H+-transporting two-sector ATPase, E subunit [K02121]
- Mthe_1610: Vacuolar H+-transporting two-sector ATPase, F subunit [K02122]
- Mthe_1614: V-type ATPase, 116 kDa subunit [K02123]
- Mthe_1613: H+-transporting two-sector ATPase, C subunit [K02124]
- Mthe_0546: Methyl-coenzyme M reductase operon protein C [K03421]
- Mthe_0571: Methyl-coenzyme M reductase, protein D [K03422]
- Mthe_1544: FAD-dependent pyridine nucleotide-disulfide oxidoreductase [K03885; EC 1.6.5.9]
- Mthe_0299: LOR/SDH bifunctional enzyme conserved domain protein [K28013; EC 4.3.1.12]

Name of this pathway: Metabolic pathways - Methanothrix thermoacetophila
KEGG pathway mtp01100

## Modules complete in this genome
- Lysine biosynthesis, DAP aminotransferase pathway, aspartate => lysine (M00527)
- Valine/isoleucine biosynthesis, pyruvate => valine / 2-oxobutanoate => isoleucine (M00019)
- Methanogenesis, acetate => methane (M00357)
- C10-C20 isoprenoid biosynthesis, bacteria (M00364)
- C10-C20 isoprenoid biosynthesis, archaea (M00365)
- Ornithine biosynthesis, glutamate => ornithine (M00028)
- Adenine ribonucleotide biosynthesis, IMP => ADP,ATP (M00049)
- De novo pyrimidine biosynthesis, glutamine (+ PRPP) => UMP (M00051)
- Pyrimidine ribonucleotide biosynthesis, UMP => UDP/UTP,CDP/CTP (M00052)
- Citrate cycle, first carbon oxidation, oxaloacetate => 2-oxoglutarate (M00010)
- PRPP biosynthesis, ribose-5P => PRPP (M00005)
- F420 biosynthesis, archaea (M00378)
- Isoleucine biosynthesis, pyruvate => 2-oxobutanoate (M00535)
- Acetyl-CoA pathway, CO2 => acetyl-CoA (M00422)
- 2-Oxocarboxylic acid chain extension, 2-oxoglutarate => 2-oxoadipate => 2-oxopimelate => 2-oxosuberate (M00608)
- Methanogenesis, CO2 => methane (M00567)
- V/A-type ATPase, prokaryotes (M00159)
- Pentose phosphate pathway, archaea, fructose-6P => ribose-5P (M00580)
- Leucine biosynthesis, 2-oxoisovalerate => 2-oxoisocaproate (M00432)
- Pyruvate oxidation, pyruvate => acetyl-CoA (M00307)
- C5 isoprenoid biosynthesis, mevalonate pathway, archaea (M00849)
- Arginine biosynthesis, ornithine => arginine (M00844)
- Heme biosynthesis, archaea, siroheme => heme (M00847)
- dTDP-L-Rha biosynthesis, Glc-1P => dTDP-L-Rha (M00793)
- Coenzyme F430 biosynthesis, sirohydrochlorin => coenzyme F430 (M00836)
- Molybdenum cofactor biosynthesis, GTP => molybdenum cofactor (M00880)
- Pentose bisphosphate pathway (nucleoside degradation), archaea, nucleoside/NMP => 3-PGA/glycerone phosphate (M00968)
- Pyridoxal phosphate biosynthesis, R5P + glyceraldehyde-3P + glutamine => pyridoxal-P (M00916)
- Thiamine biosynthesis, archaea, AIR (+ NAD+) => TMP/TPP (M00896)
